A KEGG organism pathway
Organism: Leclercia sp. LSNIH1 (Prokaryotes > Bacteria > Enterobacteria > Leclercia)
Derived from the reference map by orthology, which does not show that the pathway is active here.

Reaction sequence 1 (genes listed for only part of it):
Step 1: L-Lysine => 5-Aminopentanamide. Reaction R00449. No gene is listed for this step.
Step 2: 5-Aminopentanamide => 5-Aminopentanoate. Reaction R02273. No gene is listed for this step.
Step 3: 5-Aminopentanoate <=> 5-Oxopentanoate. 5-Aminopentanoate + 2-Oxoglutarate <=> 5-Oxopentanoate + L-Glutamate (R02274, EC 2.6.1.48). Catalysed by 4-aminobutyrate aminotransferase / (S)-3-amino-2-methylpropionate transaminase / 5-aminovalerate transaminase: C2U54_07535.
Step 4: 5-Oxopentanoate <=> Glutarate. 5-Oxopentanoate + NAD+ + H2O <=> Glutarate + NADH + H+ (R02401, EC 1.2.1.20). Catalysed by succinate-semialdehyde dehydrogenase / glutarate-semialdehyde dehydrogenase: gabD (C2U54_02270), C2U54_07540, C2U54_07815, C2U54_26650.
Step 5: Glutarate + 2-Oxoglutarate => (S)-2-Hydroxyglutarate + Succinate. Glutarate + 2-Oxoglutarate + Oxygen <=> (S)-2-Hydroxyglutarate + Succinate + CO2 (R12216, EC 1.14.11.64). Catalysed by glutarate dioxygenase: C2U54_07550.
Step 6: (S)-2-Hydroxyglutarate => 2-Oxoglutarate. (S)-2-Hydroxyglutarate + Quinone <=> 2-Oxoglutarate + Hydroquinone (R12217, EC 1.1.5.13). Catalysed by (S)-2-hydroxyglutarate dehydrogenase: C2U54_07545.
Step 7: From the product of step 4: Glutarate => Glutaryl-CoA. Reaction R13035. No gene is listed for this step.
Step 8: Glutaryl-CoA => Crotonoyl-CoA. Reaction R02488. No gene is listed for this step.
Step 9: Crotonoyl-CoA => (S)-3-Hydroxybutanoyl-CoA. (S)-3-Hydroxybutanoyl-CoA <=> Crotonoyl-CoA + H2O (R03026, EC 4.2.1.17). Catalysed by enoyl-CoA hydratase: C2U54_17515; 3-hydroxyacyl-CoA dehydrogenase / enoyl-CoA hydratase / 3-hydroxybutyryl-CoA epimerase: fadJ (C2U54_21025); 3-hydroxyacyl-CoA dehydrogenase / enoyl-CoA hydratase / 3-hydroxybutyryl-CoA epimerase / enoyl-CoA isomerase: fadB (C2U54_03570).
Step 10: (S)-3-Hydroxybutanoyl-CoA <=> Acetoacetyl-CoA. (S)-3-Hydroxybutanoyl-CoA + NAD+ <=> Acetoacetyl-CoA + NADH + H+ (R01975, EC 1.1.1.35). Catalysed by 3-hydroxyacyl-CoA dehydrogenase / enoyl-CoA hydratase / 3-hydroxybutyryl-CoA epimerase: fadJ; 3-hydroxyacyl-CoA dehydrogenase / enoyl-CoA hydratase / 3-hydroxybutyryl-CoA epimerase / enoyl-CoA isomerase: fadB.
Step 11: Acetoacetyl-CoA => Acetyl-CoA. 2 Acetyl-CoA <=> CoA + Acetoacetyl-CoA (R00238, EC 2.3.1.9). Catalysed by acetyl-CoA C-acetyltransferase: C2U54_00090.

Reaction sequence 2 (genes listed for only part of it):
Step 1: L-Lysine => Cadaverine. L-Lysine <=> Cadaverine + CO2 (R00462, EC 4.1.1.18). Catalysed by lysine decarboxylase: C2U54_09175.
Step 2: Cadaverine => 5-Aminopentanal. Reaction R12214. No gene is listed for this step.
Step 3: 5-Aminopentanal => 5-Aminopentanoate. 5-Aminopentanal + NAD+ + H2O <=> 5-Aminopentanoate + NADH + H+ (R12215, EC 1.2.1.19). Catalysed by aminobutyraldehyde dehydrogenase: patD (C2U54_07560), patD (C2U54_16950).
Step 4: 5-Aminopentanoate <=> 5-Oxopentanoate. Reaction R02274 (C2U54_07535), as in step 3 of reaction sequence 1.
Step 5: 5-Oxopentanoate <=> Glutarate. Reaction R02401 (gabD, C2U54_07540, C2U54_07815, C2U54_26650), as in step 4 of reaction sequence 1.
Step 6: Glutarate + 2-Oxoglutarate => (S)-2-Hydroxyglutarate + Succinate. Reaction R12216 (C2U54_07550), as in step 5 of reaction sequence 1.
Step 7: (S)-2-Hydroxyglutarate => 2-Oxoglutarate. Reaction R12217 (C2U54_07545), as in step 6 of reaction sequence 1.

Further reactions:
L-Lysine <=> D-Lysine (R00460, EC 5.1.1.10). Catalysed by amino-acid racemase: C2U54_00025.
2-Oxoadipate => (R)-2-Hydroxyglutarate. 2-Oxoadipate + Oxygen <=> (R)-2-Hydroxyglutarate + CO2 (R13011, EC 1.13.11.93). Catalysed by 2-oxoadipate dioxygenase/decarboxylase: C2U54_17115.
(R)-2-Hydroxyglutarate <=> 2-Oxoglutarate (R13036, EC 1.1.-.-). Catalysed by (R)-2-hydroxyglutarate dehydrogenase: C2U54_14820.
[Dihydrolipoyllysine-residue succinyltransferase] S-glutaryldihydrolipoyllysine => Glutaryl-CoA. Glutaryl-CoA + Enzyme N6-(dihydrolipoyl)lysine <=> CoA + [Dihydrolipoyllysine-residue succinyltransferase] S-glutaryldihydrolipoyllysine (R02571, EC 2.3.1.61). Catalysed by 2-oxoglutarate dehydrogenase E2 component (dihydrolipoamide succinyltransferase): C2U54_11395.
Enzyme N6-(dihydrolipoyl)lysine => Enzyme N6-(lipoyl)lysine. Enzyme N6-(dihydrolipoyl)lysine + NAD+ <=> Enzyme N6-(lipoyl)lysine + NADH + H+ (R07618, EC 1.8.1.4). Catalysed by dihydrolipoyl dehydrogenase: lpdA (C2U54_08855).
4-Trimethylammoniobutanal => 4-Trimethylammoniobutanoate. 4-Trimethylammoniobutanal + NAD+ + H2O <=> 4-Trimethylammoniobutanoate + NADH + H+ (R03283, EC 1.2.1.3). Catalysed by aldehyde dehydrogenase (NAD+): C2U54_07720.

Name of this pathway: Lysine degradation - Leclercia sp. LSNIH1
KEGG pathway lei00310
Class: Metabolism > Amino acid metabolism
